One subsystem of Gut microbiome atlas model msp_0732, a genome-scale metabolic model of Clostridiales bacterium CIM:MAG 442 (metagenomic species pangenome msp_0732): 8 reactions.
The model file names no subsystems; reactions are grouped by the subsystem or pathway that their identifiers have in BiGG, VMH, KEGG or MetaCyc, so a group may be only a fragment of its pathway.

1. Oxalosuccinate:NADP+ oxidoreductase (decarboxylating), EC 1.1.1.42
   H+ + Oxalosuccinate => CO2 + 2-Oxoglutarate  (cytosol)

2. 2-oxoglutarate:ferredoxin oxidoreductase (decarboxylating), EC 1.2.7.3
   CoA + 2-Oxoglutarate + 2 Oxidizedferredoxin => CO2 + 2 H+ + Succinyl-CoA + 2 Reducedferredoxin  (cytosol)

3. Succinate:CoA ligase (ADP-forming), EC 6.2.1.4, 6.2.1.5
   ATP + CoA + Succinate <=> ADP + Phosphate + Succinyl-CoA  (cytosol)

4. Pyruvate:carbon-dioxide ligase (ADP-forming), EC 6.4.1.1
   ATP + Pyruvate + H2CO3 <=> ADP + Phosphate + Oxaloacetate + H+  (cytosol)

5. (S)-Malate hydro-lyase, EC 4.2.1.2
   L-Malate <=> H2O + Fumarate  (cytosol)

6. citrate hydro-lyase, EC 4.2.1.3, 4.2.1.4
   Citrate <=> H2O + cis-Aconitate  (cytosol)

7. isocitrate hydro-lyase, EC 4.2.1.3
   Isocitrate <=> H2O + cis-Aconitate  (cytosol)

8. Isocitrate:NADP+ oxidoreductase (decarboxylating), EC 1.1.1.42
   NADPH + H+ + Oxalosuccinate => NADP + Isocitrate  (cytosol)

Subsystem: Citrate cycle (TCA cycle)